A KEGG organism pathway
Organism: Mycobacterium vicinigordonae (Prokaryotes > Bacteria > Actinomycetota > Mycobacterium) (part 6 of 9)
Derived from the reference map by orthology, which does not show that the pathway is active here.

[Further reactions]
  3-Oxo-OPC8-CoA <=> OPC6-CoA. OPC6-CoA + Acetyl-CoA <=> CoA + 3-Oxo-OPC8-CoA (R07891, EC 2.3.1.16). Catalysed by acetyl-CoA acyltransferase: H0P51_25685, H0P51_25735, H0P51_28040, H0P51_00680, H0P51_00825, H0P51_06515, H0P51_10650, H0P51_13900, H0P51_20635, H0P51_21065, H0P51_21795, H0P51_21970, H0P51_24305, H0P51_27760.
  OPC6-CoA <=> trans-2-Enoyl-OPC6-CoA. OPC6-CoA + FAD <=> trans-2-Enoyl-OPC6-CoA + FADH2 (R07892, EC 1.3.3.6). Catalysed by acyl-CoA oxidase: H0P51_18255.
  3-Oxo-OPC6-CoA <=> OPC4-CoA. OPC4-CoA + Acetyl-CoA <=> CoA + 3-Oxo-OPC6-CoA (R07895, EC 2.3.1.16). Catalysed by acetyl-CoA acyltransferase: H0P51_25685, H0P51_25735, H0P51_28040, H0P51_00680, H0P51_00825, H0P51_06515, H0P51_10650, H0P51_13900, H0P51_20635, H0P51_21065, H0P51_21795, H0P51_21970, H0P51_24305, H0P51_27760.
  OPC4-CoA <=> trans-2-Enoyl-OPC4-CoA. OPC4-CoA + FAD <=> trans-2-Enoyl-OPC4-CoA + FADH2 (R07896, EC 1.3.3.6). Catalysed by acyl-CoA oxidase: H0P51_18255.
  3-Oxo-OPC4-CoA <=> (+)-7-Isojasmonic acid CoA. (+)-7-Isojasmonic acid CoA + Acetyl-CoA <=> CoA + 3-Oxo-OPC4-CoA (R07899, EC 2.3.1.16). Catalysed by acetyl-CoA acyltransferase: H0P51_25685, H0P51_25735, H0P51_28040, H0P51_00680, H0P51_00825, H0P51_06515, H0P51_10650, H0P51_13900, H0P51_20635, H0P51_21065, H0P51_21795, H0P51_21970, H0P51_24305, H0P51_27760.
  (2S)-Ethylmalonyl-CoA <=> (2R)-Ethylmalonyl-CoA (R09979, EC 5.1.99.1). Catalysed by methylmalonyl-CoA/ethylmalonyl-CoA epimerase: mce.
  2-Oxoglutarate <=> L-Glutamate. L-Glutamate + NADP+ + H2O <=> 2-Oxoglutarate + Ammonia + NADPH + H+ (R00248, EC 1.4.1.13). Catalysed by glutamate synthase (NADPH) large chain: gltB (H0P51_27900); glutamate synthase (NADPH) small chain: H0P51_27895.
  D-Erythrose 4-phosphate + Glycerone phosphate <=> Sedoheptulose 1,7-bisphosphate. Sedoheptulose 1,7-bisphosphate <=> Glycerone phosphate + D-Erythrose 4-phosphate (R01829, EC 4.1.2.13). Catalysed by fructose-bisphosphate aldolase, class II: fbaA.
  5'-Methylthioadenosine <=> S-Methyl-5-thio-D-ribose 1-phosphate. 5'-Methylthioadenosine + Orthophosphate <=> Adenine + S-Methyl-5-thio-D-ribose 1-phosphate (R01402, EC 2.4.2.28). Catalysed by 5'-methylthioadenosine phosphorylase: H0P51_04400; purine-nucleoside/S-methyl-5'-thioadenosine phosphorylase / adenosine deaminase: pgeF.
  S-Methyl-5-thio-D-ribose 1-phosphate <=> S-Methyl-5-thio-D-ribulose 1-phosphate (R04420, EC 5.3.1.23). Catalysed by methylthioribose-1-phosphate isomerase: mtnA (H0P51_04160).
  Cobalt-sirohydrochlorin <=> Cobalt-factor III. Cobalt-sirohydrochlorin + S-Adenosyl-L-methionine <=> Cobalt-factor III + S-Adenosyl-L-homocysteine (R05808, EC 2.1.1.151). Catalysed by precorrin-2 C20-methyltransferase / precorrin-3B C17-methyltransferase: H0P51_16415.
  Cobalt-precorrin 4 <=> Cobalt-precorrin 5A. Cobalt-precorrin 4 + S-Adenosyl-L-methionine <=> Cobalt-precorrin 5A + S-Adenosyl-L-homocysteine (R05810, EC 2.1.1.271). Catalysed by precorrin-4/cobalt-precorrin-4 C11-methyltransferase: cobM.
  Cobalt-precorrin 6 <=> Cobalt-dihydro-precorrin 6. Cobalt-precorrin 6 + NADH + H+ <=> Cobalt-dihydro-precorrin 6 + NAD+ (R05812, EC 1.3.1.106). Catalysed by precorrin-6A/cobalt-precorrin-6A reductase: H0P51_16425.
  Cobalt-dihydro-precorrin 6 <=> Cobalt-precorrin 7. Cobalt-dihydro-precorrin 6 + S-Adenosyl-L-methionine <=> Cobalt-precorrin 7 + S-Adenosyl-L-homocysteine + CO2 (R07774, EC 2.1.1.196). Catalysed by precorrin-6B C5,15-methyltransferase / cobalt-precorrin-6B C5,C15-methyltransferase: cbiE.
  Cobalt-precorrin 7 <=> Cobalt-precorrin 8. Cobalt-precorrin 7 + S-Adenosyl-L-methionine <=> Cobalt-precorrin 8 + S-Adenosyl-L-homocysteine (R07775, EC 2.1.1.289). Catalysed by precorrin-6B C5,15-methyltransferase / cobalt-precorrin-6B C5,C15-methyltransferase: cbiE.
  Cobalt-precorrin 8 <=> Cobyrinate (R05814, EC 5.4.99.60). Catalysed by precorrin-8X/cobalt-precorrin-8 methylmutase: H0P51_16410.
  Cobyrinate <=> Cob(II)yrinate a,c diamide. Cobyrinate + 2 L-Glutamine + 2 ATP + 2 H2O <=> Cob(II)yrinate a,c diamide + 2 L-Glutamate + 2 ADP + 2 Orthophosphate (R05815, EC 6.3.5.11). Catalysed by cobyrinic acid a,c-diamide synthase: H0P51_10515.
  Dolichyl phosphate D-mannose + [Protein]-L-serine <=> (Man)1 (Ser/Thr)1. Dolichyl phosphate D-mannose + [Protein]-L-serine <=> Dolichyl phosphate + G13027 (R07620, EC 2.4.1.109). Catalysed by dolichyl-phosphate-mannose-protein mannosyltransferase: H0P51_23055.
  5-Aminopentanoate <=> 5-Oxopentanoate. 5-Aminopentanoate + 2-Oxoglutarate <=> 5-Oxopentanoate + L-Glutamate (R02274, EC 2.6.1.48). Catalysed by 4-aminobutyrate aminotransferase / (S)-3-amino-2-methylpropionate transaminase / 5-aminovalerate transaminase: gabT.
  5-Oxopentanoate <=> Glutarate. 5-Oxopentanoate + NAD+ + H2O <=> Glutarate + NADH + H+ (R02401, EC 1.2.1.20). Catalysed by succinate-semialdehyde dehydrogenase / glutarate-semialdehyde dehydrogenase: H0P51_00465, H0P51_02775, H0P51_08540, H0P51_14065.
  Glutaryl-CoA <=> Crotonoyl-CoA. Glutaryl-CoA + Electron-transferring flavoprotein <=> Crotonoyl-CoA + Reduced electron-transferring flavoprotein + CO2 (R02488, EC 1.3.8.6). Catalysed by glutaryl-CoA dehydrogenase: H0P51_02460, H0P51_03620.
  D-Glycerate <=> 2-Phospho-D-glycerate. D-Glycerate + ATP <=> 2-Phospho-D-glycerate + ADP (R08572, EC 2.7.1.165). Catalysed by glycerate 2-kinase: H0P51_17045.
  2-Phosphoglycolate <=> Glycolate. 2-Phosphoglycolate + H2O <=> Glycolate + Orthophosphate (R01334, EC 3.1.3.18). Catalysed by phosphoglycolate phosphatase: H0P51_17220.
  Glycolate + Oxygen <=> Glyoxylate + Hydrogen peroxide (R00475, EC 1.1.3.15). Catalysed by glycolate dehydrogenase FAD-linked subunit: H0P51_17565, H0P51_20935.
  3-Ketoglutaryl-[acp] methyl ester <=> 3-Hydroxyglutaryl-[acp] methyl ester. 3-Ketoglutaryl-[acp] methyl ester + NADPH + H+ <=> 3-Hydroxyglutaryl-[acp] methyl ester + NADP+ (R10116, EC 1.1.1.100). Catalysed by 3-oxoacyl-[acyl-carrier protein] reductase: H0P51_01300, H0P51_01585, H0P51_02860, H0P51_06555, H0P51_08165, H0P51_08590, H0P51_08615, H0P51_13775, H0P51_16360, H0P51_17880, fabG, H0P51_24380.
  3-Ketopimeloyl-[acp] methyl ester <=> 3-Hydroxypimeloyl-[acp] methyl ester. 3-Ketopimeloyl-[acp] methyl ester + NADPH + H+ <=> 3-Hydroxypimeloyl-[acp] methyl ester + NADP+ (R10120, EC 1.1.1.100). Catalysed by 3-oxoacyl-[acyl-carrier protein] reductase: H0P51_01300, H0P51_01585, H0P51_02860, H0P51_06555, H0P51_08165, H0P51_08590, H0P51_08615, H0P51_13775, H0P51_16360, H0P51_17880, fabG, H0P51_24380.
  D-Ribulose 1-phosphate <=> Glycerone phosphate. D-Ribulose 1-phosphate <=> Glycerone phosphate + Glycolaldehyde (R12696, EC 4.1.2.17). Catalysed by L-fuculose-phosphate aldolase: H0P51_05310, H0P51_11670.
  2-Methoxy-6-all-trans-polyprenyl-1,4-benzoquinol <=> 5-Methoxy-2-methyl-3-(all-trans-polyprenyl)benzene-1,4-diol. S-Adenosyl-L-methionine + 2-Methoxy-6-all-trans-polyprenyl-1,4-benzoquinol <=> S-Adenosyl-L-homocysteine + 5-Methoxy-2-methyl-3-(all-trans-polyprenyl)benzene-1,4-diol (R09737, EC 2.1.1.201). Catalysed by demethylmenaquinone methyltransferase / 2-methoxy-6-polyprenyl-1,4-benzoquinol methylase: H0P51_04515, H0P51_09265.
  UDP-glucose <=> UDP-glucuronate. UDP-glucose + H2O + 2 NAD+ <=> UDP-glucuronate + 2 NADH + 2 H+ (R00286, EC 1.1.1.22). Catalysed by UDPglucose 6-dehydrogenase: H0P51_03265.
  Xylitol <=> D-Xylulose. Xylitol + NAD+ <=> D-Xylulose + NADH + H+ (R01896, EC 1.1.1.14). Catalysed by L-iditol 2-dehydrogenase: H0P51_02155.
  D-Xylulose <=> D-Xylulose 5-phosphate. ATP + D-Xylulose <=> ADP + D-Xylulose 5-phosphate (R01639, EC 2.7.1.17). Catalysed by xylulokinase: H0P51_05320.
  Pyruvate <=> L-Alanine. L-Alanine + 2-Oxoglutarate <=> Pyruvate + L-Glutamate (R00258, EC 2.6.1.2). Catalysed by alanine-synthesizing transaminase: H0P51_03295.
  (6Z,9Z,12Z,15Z,18Z,21Z)-Tetracosahexaenoyl-CoA => (2E,6Z,9Z,12Z,15Z,18Z,21Z)-Tetracosaheptaenoyl-CoA. (6Z,9Z,12Z,15Z,18Z,21Z)-Tetracosahexaenoyl-CoA + Oxygen <=> (2E,6Z,9Z,12Z,15Z,18Z,21Z)-Tetracosaheptaenoyl-CoA + Hydrogen peroxide (R07934, EC 1.3.3.6). Catalysed by acyl-CoA oxidase: H0P51_18255.
  (6Z,9Z,12Z,15Z,18Z)-Tetracosapentaenoyl-CoA => (2E,6Z,9Z,12Z,15Z,18Z)-Tetracosahexaenoyl-CoA. (6Z,9Z,12Z,15Z,18Z)-Tetracosapentaenoyl-CoA + Oxygen <=> (2E,6Z,9Z,12Z,15Z,18Z)-Tetracosahexaenoyl-CoA + Hydrogen peroxide (R07950, EC 1.3.3.6). Catalysed by acyl-CoA oxidase: H0P51_18255.
  Anthraniloyl-CoA <=> 2-Methylquinolin-4-ol. Anthraniloyl-CoA + 2 Malonyl-CoA <=> 2-Methylquinolin-4-ol + 3 CO2 + 3 CoA (R12049, EC 2.3.1.-). Catalysed by acyl carrier protein: H0P51_17355, H0P51_25335.
  Indoleglycerol phosphate <=> Indole. Indoleglycerol phosphate <=> Indole + D-Glyceraldehyde 3-phosphate (R02340, EC 4.2.1.20). Catalysed by tryptophan synthase alpha chain: H0P51_13050; tryptophan synthase beta chain: trpB.
  Nitric oxide <=> Nitrous oxide. 2 Nitric oxide + 2 Ferrocytochrome c + 2 H+ <=> Nitrous oxide + 2 Ferricytochrome c + H2O (R00294, EC 1.7.2.5). Catalysed by nitric oxide reductase subunit B: H0P51_07460.
  Acetate <=> Acetyl-CoA. ATP + Acetate + CoA <=> AMP + Diphosphate + Acetyl-CoA (R00235, EC 6.2.1.1). Catalysed by acetyl-CoA synthetase: acs (H0P51_26315).
  L-Gulonate <=> L-Gulono-1,4-lactone. L-Gulono-1,4-lactone + H2O <=> L-Gulonate (R02933, EC 3.1.1.17). Catalysed by gluconolactonase: H0P51_08470, H0P51_16695.
  2-Amino-3-carboxymuconate semialdehyde <=> 2-Aminomuconate semialdehyde. 2-Amino-3-carboxymuconate semialdehyde <=> 2-Aminomuconate semialdehyde + CO2 (R04323, EC 4.1.1.45). Catalysed by aminocarboxymuconate-semialdehyde decarboxylase: H0P51_21090.
  2-Oxo-3-hydroxy-4-phosphobutanoate <=> O-Phospho-4-hydroxy-L-threonine. O-Phospho-4-hydroxy-L-threonine + 2-Oxoglutarate <=> 2-Oxo-3-hydroxy-4-phosphobutanoate + L-Glutamate (R05085, EC 2.6.1.52). Catalysed by phosphoserine aminotransferase: H0P51_23815.
  Pyridoxine phosphate <=> Pyridoxal phosphate. Pyridoxine phosphate + Oxygen <=> Hydrogen peroxide + Pyridoxal phosphate (R00278, EC 1.4.3.5). Catalysed by pyridoxamine 5'-phosphate oxidase: pdxH (H0P51_19570), pdxH (H0P51_23790).
  L-4-Hydroxyphenylglycine + L-Arginine + L-Serine <=> Nocardicin G. 5 ATP + 3 L-4-Hydroxyphenylglycine + L-Arginine + L-Serine + H2O <=> 5 AMP + 5 Diphosphate + Nocardicin G + L-4-Hydroxyphenylglycyl-L-arginine (R10880). Catalysed by MbtH protein: H0P51_18660.
  Adenosine <=> Inosine. Adenosine + H2O <=> Inosine + Ammonia (R01560, EC 3.5.4.4). Catalysed by adenosine deaminase: H0P51_06020; purine-nucleoside/S-methyl-5'-thioadenosine phosphorylase / adenosine deaminase: pgeF.
  Inosine <=> Hypoxanthine. Inosine + Orthophosphate <=> Hypoxanthine + alpha-D-Ribose 1-phosphate (R01863, EC 2.4.2.1). Catalysed by purine-nucleoside phosphorylase: H0P51_06060; purine-nucleoside/S-methyl-5'-thioadenosine phosphorylase / adenosine deaminase: pgeF.
  Thiamin monophosphate <=> Thiamine. Thiamin monophosphate + H2O <=> Thiamine + Orthophosphate (R02135, EC 3.1.3.100). Catalysed by ribosome biogenesis GTPase / thiamine phosphate phosphatase: rsgA (H0P51_06525).
  2-trans,6-trans-Farnesal <=> Farnesoic acid. 2-trans,6-trans-Farnesal + NAD+ + H2O <=> Farnesoic acid + NADH + H+ (R08146, EC 1.2.1.3). Catalysed by aldehyde dehydrogenase (NAD+): H0P51_01890, H0P51_02700, H0P51_07370, H0P51_09600, H0P51_13710, H0P51_14010, H0P51_19600, H0P51_21470, H0P51_21975, H0P51_23240, H0P51_25135.
  Naphthalene <=> cis-1,2-Dihydronaphthalene-1,2-diol. Naphthalene + Oxygen + NADH + H+ <=> cis-1,2-Dihydronaphthalene-1,2-diol + NAD+ (R02968, EC 1.14.12.12). Catalysed by naphthalene 1,2-dioxygenase ferredoxin component: H0P51_02440.
  Maleic acid <=> Fumarate (R01087, EC 5.2.1.1). Catalysed by maleate isomerase: H0P51_20620.
  L-Threonine <=> 2-Oxobutanoate. L-Threonine <=> 2-Oxobutanoate + Ammonia (R00996, EC 4.3.1.19). Catalysed by threonine dehydratase: ilvA (H0P51_12785).
  (2R)-3-Sulfolactate <=> 3-Sulfopyruvate. (2R)-3-Sulfolactate + NAD+ <=> 3-Sulfopyruvate + NADH + H+ (R07136, EC 1.1.1.37). Catalysed by malate dehydrogenase: H0P51_21245.
  Homogentisate <=> 4-Maleylacetoacetate. Homogentisate + Oxygen <=> 4-Maleylacetoacetate (R02519, EC 1.13.11.5). Catalysed by homogentisate 1,2-dioxygenase: H0P51_07200.
  Propanoyl-CoA <=> Propenoyl-CoA. Electron-transferring flavoprotein + Propanoyl-CoA <=> Reduced electron-transferring flavoprotein + Propenoyl-CoA (R04432, EC 1.3.8.1). Catalysed by butyryl-CoA dehydrogenase: H0P51_00610.
  Propanoyl-CoA <=> Propenoyl-CoA. Propanoyl-CoA + Oxygen <=> Propenoyl-CoA + Hydrogen peroxide (R12356, EC 1.3.3.6). Catalysed by acyl-CoA oxidase: H0P51_18255.
  3-Oxopropanoate <=> Acetyl-CoA. 3-Oxopropanoate + CoA + NAD+ <=> Acetyl-CoA + CO2 + NADH + H+ (R00705, EC 1.2.1.18, 1.2.1.27). Catalysed by malonate-semialdehyde dehydrogenase (acetylating) / methylmalonate-semialdehyde dehydrogenase: H0P51_05380.
  3-Oxopropanoate <=> Acetyl-CoA. 3-Oxopropanoate + CoA + NADP+ <=> Acetyl-CoA + CO2 + NADPH + H+ (R00706, EC 1.2.1.18). Catalysed by malonate-semialdehyde dehydrogenase (acetylating) / methylmalonate-semialdehyde dehydrogenase: H0P51_05380.
  O-Phospho-L-homoserine <=> L-Threonine. O-Phospho-L-homoserine + H2O <=> L-Threonine + Orthophosphate (R01466, EC 4.2.3.1). Catalysed by threonine synthase: H0P51_20495.
  Palmitoyl-CoA <=> 3-Dehydrosphinganine. Palmitoyl-CoA + L-Serine <=> 3-Dehydrosphinganine + CoA + CO2 (R01281, EC 2.3.1.50). Catalysed by serine palmitoyltransferase: H0P51_25345.
  N-Acylsphingosine <=> Sphingosine. N-Acylsphingosine + H2O <=> Fatty acid + Sphingosine (R01494, EC 3.5.1.23). Catalysed by neutral ceramidase: H0P51_04965.
  L-Serine <=> Pyruvate. L-Serine <=> Pyruvate + Ammonia (R00220, EC 4.3.1.19). Catalysed by threonine dehydratase: ilvA.
  3-Aminopropanal <=> beta-Alanine. 3-Aminopropanal + NAD+ + H2O <=> beta-Alanine + NADH + H+ (R00904, EC 1.2.1.3). Catalysed by aldehyde dehydrogenase (NAD+): H0P51_01890, H0P51_02700, H0P51_07370, H0P51_09600, H0P51_13710, H0P51_14010, H0P51_19600, H0P51_21470, H0P51_21975, H0P51_23240, H0P51_25135.
  8-Amino-7-(carboxyamino)nonanoate <=> Dethiobiotin. 8-Amino-7-(carboxyamino)nonanoate + ATP <=> Dethiobiotin + ADP + Orthophosphate (R12934, EC 6.3.3.3). Catalysed by dethiobiotin synthetase: bioD.
  1D-myo-Inositol 3-phosphate <=> myo-Inositol. 1D-myo-Inositol 3-phosphate + H2O <=> myo-Inositol + Orthophosphate (R01187, EC 3.1.3.25). Catalysed by myo-inositol-1(or 4)-monophosphatase: H0P51_11095, H0P51_13000.
  D-Galactose <=> alpha-D-Galactose (R10619, EC 5.1.3.3). Catalysed by aldose 1-epimerase: H0P51_03425.
  sn-Glycerol 3-phosphate <=> 1-Acyl-sn-glycerol 3-phosphate. sn-Glycerol 3-phosphate + Acyl-CoA <=> 1-Acyl-sn-glycerol 3-phosphate + CoA (R00851, EC 2.3.1.15). Catalysed by glycerol-3-phosphate O-acyltransferase: H0P51_12775, H0P51_19245.
  1-Acyl-sn-glycerol 3-phosphate <=> Phosphatidate. Phosphatidate + CoA <=> 1-Acyl-sn-glycerol 3-phosphate + Acyl-CoA (R02241, EC 2.3.1.51). Catalysed by 1-acyl-sn-glycerol-3-phosphate acyltransferase: H0P51_16925.
  1,2-Diacyl-sn-glycerol <=> Triacylglycerol. Triacylglycerol + CoA <=> 1,2-Diacyl-sn-glycerol + Acyl-CoA (R02251, EC 2.3.1.20). Catalysed by wax synthase / diacylglycerol O-acyltransferase: H0P51_02655, H0P51_05760, H0P51_06485, H0P51_10065, H0P51_12110, H0P51_12140, H0P51_14140, H0P51_14340, H0P51_14455, H0P51_17560, H0P51_19255, H0P51_24480, H0P51_24995, H0P51_25250, H0P51_26955; diacylglycerol O-acyltransferase / trehalose O-mycolyltransferase / mycolyltransferase Ag85: H0P51_01695, H0P51_15065, H0P51_18440, H0P51_23400, H0P51_27460.
  2,5-Dioxopentanoate <=> 2-Oxoglutarate. 2,5-Dioxopentanoate + NADP+ + H2O <=> 2-Oxoglutarate + NADPH + H+ (R00264, EC 1.2.1.3). Catalysed by aldehyde dehydrogenase (NAD+): H0P51_01890, H0P51_02700, H0P51_07370, H0P51_09600, H0P51_13710, H0P51_14010, H0P51_19600, H0P51_21470, H0P51_21975, H0P51_23240, H0P51_25135.
  3,4-Dihydroxyphthalate <=> 3,4-Dihydroxybenzoate. 3,4-Dihydroxyphthalate <=> 3,4-Dihydroxybenzoate + CO2 (R01634, EC 4.1.1.69). Catalysed by 3,4-dihydroxyphthalate decarboxylase: H0P51_11345.
  L-Arogenate <=> L-Phenylalanine. L-Arogenate <=> L-Phenylalanine + H2O + CO2 (R00691, EC 4.2.1.51). Catalysed by prephenate dehydratase: pheA.
  L-Glutamate 5-semialdehyde <=> L-Glutamate. L-Glutamate 5-semialdehyde + NADP+ + H2O <=> L-Glutamate + NADPH + H+ (R13148, EC 1.2.1.88). Catalysed by 1-pyrroline-5-carboxylate dehydrogenase: pruA (H0P51_21520).
  Hexadecanoic acid <=> Palmitoyl-CoA. ATP + Hexadecanoic acid + CoA <=> AMP + Palmitoyl-CoA + Diphosphate (R01280, EC 6.2.1.3). Catalysed by long-chain-fatty-acid---CoA ligase: H0P51_00445, H0P51_02670, H0P51_06590, H0P51_08255, H0P51_08570, H0P51_13625, H0P51_13945, H0P51_16950, H0P51_24620.
  Ubiquinone + NADH + H+ => Ubiquinol + NAD+. Ubiquinone + NADH + H+ + 4 H+ <=> Ubiquinol + NAD+ + 4 H+ (R11945, EC 7.1.1.2). Catalysed by NADH-quinone oxidoreductase subunit A: H0P51_07140; NADH-quinone oxidoreductase subunit B: H0P51_07135; NADH-quinone oxidoreductase subunit C: H0P51_07130; NADH-quinone oxidoreductase subunit D: H0P51_07125; NADH-quinone oxidoreductase subunit E: nuoE (H0P51_07120); NADH-quinone oxidoreductase subunit F: nuoF (H0P51_07115); NADH-quinone oxidoreductase subunit G: H0P51_07110; NADH-quinone oxidoreductase subunit H: nuoH (H0P51_07105); NADH-quinone oxidoreductase subunit I: nuoI (H0P51_07100); NADH-quinone oxidoreductase subunit J: H0P51_07095; NADH-quinone oxidoreductase subunit K: nuoK (H0P51_07090); NADH-quinone oxidoreductase subunit L: nuoL (H0P51_07085); NADH-quinone oxidoreductase subunit M: H0P51_07080; NADH-quinone oxidoreductase subunit N: nuoN (H0P51_07075).
  D-Ribose 5-phosphate <=> 5-Phospho-alpha-D-ribose 1-diphosphate. ATP + D-Ribose 5-phosphate <=> AMP + 5-Phospho-alpha-D-ribose 1-diphosphate (R01049, EC 2.7.6.1). Catalysed by ribose-phosphate pyrophosphokinase: H0P51_22845.
  Salicylate <=> 2,5-Dihydroxybenzoate. Salicylate + NADH + Oxygen + H+ <=> 2,5-Dihydroxybenzoate + NAD+ + H2O (R07709, EC 1.14.13.172). Catalysed by naphthalene 1,2-dioxygenase ferredoxin component: H0P51_02440.
  Salicylate <=> 2,5-Dihydroxybenzoate. Salicylate + NADPH + Oxygen + H+ <=> 2,5-Dihydroxybenzoate + NADP+ + H2O (R07710, EC 1.14.13.172). Catalysed by naphthalene 1,2-dioxygenase ferredoxin component: H0P51_02440.
  D-Ribose 5-phosphate + D-Glyceraldehyde 3-phosphate + L-Glutamine <=> Pyridoxal phosphate. D-Ribose 5-phosphate + D-Glyceraldehyde 3-phosphate + L-Glutamine <=> Pyridoxal phosphate + L-Glutamate + 3 H2O + Orthophosphate (R10089, EC 4.3.3.6). Catalysed by pyridoxal 5'-phosphate synthase pdxS subunit: pdxS (H0P51_11495); pyridoxal 5'-phosphate synthase pdxT subunit: pdxT (H0P51_11505).
  2-Oxoadipate <=> Glutaryl-CoA. 2-Oxoadipate + CoA + NAD+ <=> Glutaryl-CoA + CO2 + NADH + H+ (R01933, EC 1.2.1.-). Catalysed by dihydrolipoyl dehydrogenase: lpdA.
  Malonyl-[acyl-carrier protein] + Hexadecanoyl-[acp] <=> 3-Oxostearoyl-[acp]. Hexadecanoyl-[acp] + Malonyl-[acyl-carrier protein] <=> 3-Oxostearoyl-[acp] + Acyl-carrier protein + CO2 (R07762, EC 2.3.1.-). Catalysed by fatty acid synthase, bacteria type: H0P51_19580.
  3-Oxostearoyl-[acp] <=> (3R)-3-Hydroxyoctadecanoyl-[acyl-carrier protein]. 3-Oxostearoyl-[acp] + NADPH + H+ <=> (3R)-3-Hydroxyoctadecanoyl-[acyl-carrier protein] + NADP+ (R07763, EC 1.1.1.100, 2.3.1.-). Catalysed by 3-oxoacyl-[acyl-carrier protein] reductase: H0P51_01300, H0P51_01585, H0P51_02860, H0P51_06555, H0P51_08165, H0P51_08590, H0P51_08615, H0P51_13775, H0P51_16360, H0P51_17880, fabG, H0P51_24380; fatty acid synthase, bacteria type: H0P51_19580.
  (3R)-3-Hydroxyoctadecanoyl-[acyl-carrier protein] <=> (2E)-Octadecenoyl-[acp]. (3R)-3-Hydroxyoctadecanoyl-[acyl-carrier protein] <=> (2E)-Octadecenoyl-[acp] + H2O (R07764, EC 2.3.1.-). Catalysed by fatty acid synthase, bacteria type: H0P51_19580.
  (2E)-Octadecenoyl-[acp] <=> Octadecanoyl-[acyl-carrier protein]. (2E)-Octadecenoyl-[acp] + NADH + H+ <=> Octadecanoyl-[acyl-carrier protein] + NAD+ (R07765, EC 1.3.1.9, 2.3.1.-). Catalysed by enoyl-[acyl-carrier protein] reductase II: H0P51_15425; fatty acid synthase, bacteria type: H0P51_19580.
  Retinol <=> Retinal. Retinol + NAD+ <=> Retinal + NADH + H+ (R02124, EC 1.1.1.1). Catalysed by S-(hydroxymethyl)glutathione dehydrogenase / alcohol dehydrogenase: H0P51_15980, H0P51_25170; alcohol dehydrogenase, propanol-preferring: adhP (H0P51_14125), H0P51_14815, H0P51_22705.
  CoA <=> Acyl-carrier protein. CoA + Apo-[acyl-carrier protein] <=> Adenosine 3',5'-bisphosphate + Acyl-carrier protein (R01625, EC 2.7.8.7). Catalysed by holo-[acyl-carrier protein] synthase: H0P51_19575; enterobactin synthetase component D / holo-[acyl-carrier protein] synthase: H0P51_10640.
  Acyl-carrier protein <=> Pantetheine 4'-phosphate. Acyl-carrier protein + H2O <=> Pantetheine 4'-phosphate + Apo-[acyl-carrier protein] (R01623, EC 3.1.4.14). Catalysed by [acyl-carrier-protein] phosphodiesterase: H0P51_10635.
  Pantetheine 4'-phosphate <=> Dephospho-CoA. Dephospho-CoA + H2O <=> Pantetheine 4'-phosphate + AMP (R03036, EC 3.6.1.9). Catalysed by nucleoside triphosphate diphosphatase: H0P51_02335, H0P51_22815.
  Hexadecanoyl-[acp] <=> Hexadecenoyl-[acyl-carrier protein]. Hexadecanoyl-[acp] + 2 Reduced ferredoxin + Oxygen + 2 H+ <=> Hexadecenoyl-[acyl-carrier protein] + 2 Oxidized ferredoxin + 2 H2O (R08161, EC 1.14.19.2). Catalysed by acyl-[acyl-carrier protein] desaturase: H0P51_18720, H0P51_24810; acyl-[acyl-carrier protein] desaturase: H0P51_22295.
  Hexadecanoyl-[acp] <=> Palmitoyl-CoA. Hexadecanoyl-[acp] + CoA <=> Palmitoyl-CoA + Acyl-carrier protein (R10700, EC 2.3.1.-). Catalysed by fatty acid synthase, bacteria type: H0P51_19580.
  Acetoacetyl-CoA <=> Acetoacetate. Succinyl-CoA + Acetoacetate <=> Succinate + Acetoacetyl-CoA (R00410, EC 2.8.3.5). Catalysed by 3-oxoacid CoA-transferase subunit A: H0P51_19370; 3-oxoacid CoA-transferase subunit B: H0P51_19360.
  Acetoacetyl-CoA <=> (S)-3-Hydroxybutanoyl-CoA. (S)-3-Hydroxybutanoyl-CoA + NADP+ <=> Acetoacetyl-CoA + NADPH + H+ (R01976, EC 1.1.1.157). Catalysed by 3-hydroxybutyryl-CoA dehydrogenase: H0P51_04050, H0P51_06540.
  (S)-3-Hydroxybutanoyl-CoA <=> (R)-3-Hydroxybutanoyl-CoA (R03276, EC 5.1.2.3). Catalysed by 3-hydroxyacyl-CoA dehydrogenase / enoyl-CoA hydratase / 3-hydroxybutyryl-CoA epimerase: H0P51_23960.
  (R)-3-Hydroxybutanoyl-CoA <=> Poly-beta-hydroxybutyrate. n (R)-3-Hydroxybutanoyl-CoA <=> Poly-beta-hydroxybutyrate + n CoA (R04254, EC 2.3.1.304). Catalysed by poly[(R)-3-hydroxyalkanoate] polymerase subunit PhaC: H0P51_06595.
  3-Oxopropanoate <=> beta-Alanine. beta-Alanine + 2-Oxoglutarate <=> 3-Oxopropanoate + L-Glutamate (R00908, EC 2.6.1.19). Catalysed by 4-aminobutyrate aminotransferase / (S)-3-amino-2-methylpropionate transaminase / 5-aminovalerate transaminase: gabT.
  Propanoyl-CoA <=> Propanoyl phosphate. Propanoyl-CoA + Orthophosphate <=> Propanoyl phosphate + CoA (R00921, EC 2.3.1.8). Catalysed by phosphate acetyltransferase: pta.
  Propanoyl-CoA <=> 2-Methylacetoacetyl-CoA. Propanoyl-CoA + Acetyl-CoA <=> CoA + 2-Methylacetoacetyl-CoA (R00927, EC 2.3.1.16). Catalysed by acetyl-CoA acyltransferase: H0P51_25685, H0P51_25735, H0P51_28040, H0P51_00680, H0P51_00825, H0P51_06515, H0P51_10650, H0P51_13900, H0P51_20635, H0P51_21065, H0P51_21795, H0P51_21970, H0P51_24305, H0P51_27760.
  Propanoyl-CoA <=> Enzyme N6-(S-propyldihydrolipoyl)lysine. Propanoyl-CoA + Enzyme N6-(dihydrolipoyl)lysine <=> CoA + Enzyme N6-(S-propyldihydrolipoyl)lysine (R10998, EC 2.3.1.168). Catalysed by 2-oxoisovalerate dehydrogenase E2 component (dihydrolipoyl transacylase): H0P51_10295.
  2,5-Dichloro-4-oxohex-2-enedioate <=> 2,5-Dichloro-carboxymethylenebut-2-en-4-olide. 2,5-Dichloro-carboxymethylenebut-2-en-4-olide + H2O <=> 2,5-Dichloro-4-oxohex-2-enedioate (R06835, EC 3.1.1.45). Catalysed by carboxymethylenebutenolidase: H0P51_16335.
  L-Glutamate <=> L-Glutamine. L-Glutamine + H2O <=> L-Glutamate + Ammonia (R00256, EC 3.5.1.2, 6.3.5.5). Catalysed by carbamoyl-phosphate synthase large subunit: carB; carbamoyl-phosphate synthase small subunit: carA; phosphoribosylformylglycinamidine synthase subunit PurQ / glutaminase: purQ.
  L-Glutamate <=> D-Glutamate (R00260, EC 5.1.1.3). Catalysed by glutamate racemase: H0P51_17720, H0P51_20260.
  2-Oxoglutarate <=> L-Glutamate. 2 L-Glutamate + NADP+ <=> L-Glutamine + 2-Oxoglutarate + NADPH + H+ (R00114, EC 1.4.1.13). Catalysed by glutamate synthase (NADPH) large chain: gltB; glutamate synthase (NADPH) small chain: H0P51_27895.
  L-Glutamate <=> (S)-1-Pyrroline-5-carboxylate. (S)-1-Pyrroline-5-carboxylate + NAD+ + 2 H2O <=> L-Glutamate + NADH + H+ (R00707, EC 1.2.1.88). Catalysed by 1-pyrroline-5-carboxylate dehydrogenase: pruA.
  2-Oxoglutarate <=> L-Glutamate. L-Glutamate + NAD+ + H2O <=> 2-Oxoglutarate + Ammonia + NADH + H+ (R00243, EC 1.4.1.2). Catalysed by glutamate dehydrogenase: H0P51_19230.
  L-erythro-4-Hydroxyglutamate <=> L-1-Pyrroline-3-hydroxy-5-carboxylate. L-1-Pyrroline-3-hydroxy-5-carboxylate + NAD+ + 2 H2O <=> L-erythro-4-Hydroxyglutamate + NADH + H+ (R04444, EC 1.2.1.88). Catalysed by 1-pyrroline-5-carboxylate dehydrogenase: pruA.
  L-erythro-4-Hydroxyglutamate <=> L-1-Pyrroline-3-hydroxy-5-carboxylate. L-1-Pyrroline-3-hydroxy-5-carboxylate + NADP+ + 2 H2O <=> L-erythro-4-Hydroxyglutamate + NADPH + H+ (R04445, EC 1.2.1.88). Catalysed by 1-pyrroline-5-carboxylate dehydrogenase: pruA.
  L-erythro-4-Hydroxyglutamate <=> L-4-Hydroxyglutamate semialdehyde. L-erythro-4-Hydroxyglutamate + NADH + H+ <=> L-4-Hydroxyglutamate semialdehyde + NAD+ + H2O (R05051, EC 1.2.1.88). Catalysed by 1-pyrroline-5-carboxylate dehydrogenase: pruA.
  Glyoxylate <=> Glycolate. Glycolate + Acceptor <=> Glyoxylate + Reduced acceptor (R00476, EC 1.1.99.14). Catalysed by glycolate dehydrogenase FAD-linked subunit: H0P51_17565, H0P51_20935.
  Ammonia <=> Hydroxylamine. Ammonia + NAD+ + H2O <=> Hydroxylamine + NADH + H+ (R00143, EC 1.7.99.1). Catalysed by hydroxylamine reductase: hcp (H0P51_18195).
  (S)-Lactate <=> Acetate. (S)-Lactate + Oxygen <=> Acetate + CO2 + H2O (R00319, EC 1.13.12.4). Catalysed by lactate 2-monooxygenase: H0P51_10095.
  Acetate <=> Acetyl adenylate. ATP + Acetate <=> Diphosphate + Acetyl adenylate (R00316, EC 6.2.1.1). Catalysed by acetyl-CoA synthetase: acs.
  Acetyl adenylate <=> Acetyl-CoA. Acetyl adenylate + CoA <=> AMP + Acetyl-CoA (R00236, EC 6.2.1.1). Catalysed by acetyl-CoA synthetase: acs.
  Acetaldehyde <=> Acetate. Acetaldehyde + NAD+ + H2O <=> Acetate + NADH + H+ (R00710, EC 1.2.1.3). Catalysed by aldehyde dehydrogenase (NAD+): H0P51_01890, H0P51_02700, H0P51_07370, H0P51_09600, H0P51_13710, H0P51_14010, H0P51_19600, H0P51_21470, H0P51_21975, H0P51_23240, H0P51_25135.
  Acetaldehyde <=> Acetate. Acetaldehyde + NADP+ + H2O <=> Acetate + NADPH + H+ (R00711, EC 1.2.1.-). Catalysed by aldehyde dehydrogenase: H0P51_04000, H0P51_14130.
  Acetyl phosphate <=> Acetate. Acetyl phosphate + H2O <=> Acetate + Orthophosphate (R00317, EC 3.6.1.7). Catalysed by acylphosphatase: H0P51_09930.
  Pyruvate <=> L-Cysteine. L-Cysteine + H2O <=> Hydrogen sulfide + Pyruvate + Ammonia (R00782, EC 4.4.1.13, 4.4.1.28). Catalysed by cysteine-S-conjugate beta-lyase: H0P51_17675; L-cysteine desulfidase: H0P51_26405.
  L-Cystine <=> Thiocysteine. L-Cystine + H2O <=> Pyruvate + Ammonia + Thiocysteine (R02408, EC 4.4.1.13). Catalysed by cysteine-S-conjugate beta-lyase: H0P51_17675.
  D-Alanine <=> D-Alanyl-D-alanine. ATP + 2 D-Alanine <=> ADP + Orthophosphate + D-Alanyl-D-alanine (R01150, EC 6.3.2.4). Catalysed by D-alanine-D-alanine ligase: H0P51_09505.
  Pyruvate <=> Mercaptopyruvate. Mercaptopyruvate + Thioredoxin <=> Hydrogen sulfide + Pyruvate + Thioredoxin disulfide (R03105, EC 2.8.1.2). Catalysed by thiosulfate/3-mercaptopyruvate sulfurtransferase: H0P51_06190, H0P51_17625, H0P51_24865.
  Pyruvate <=> Acetate. Pyruvate + Ubiquinone + H2O <=> Acetate + Ubiquinol + CO2 (R03145, EC 1.2.5.1). Catalysed by pyruvate dehydrogenase (quinone): H0P51_03585, H0P51_16115.
  L-Cysteine + [Enzyme]-cysteine <=> [Enzyme]-S-sulfanylcysteine. [Enzyme]-cysteine + L-Cysteine <=> [Enzyme]-S-sulfanylcysteine + L-Alanine (R07460, EC 2.8.1.7). Catalysed by cysteine desulfurase: H0P51_09255.
  3-Sulfino-L-alanine <=> Hypotaurine. 3-Sulfino-L-alanine <=> Hypotaurine + CO2 (R02466, EC 4.1.1.15). Catalysed by glutamate decarboxylase: H0P51_05550.
  Taurine <=> L-Cysteate. L-Cysteate <=> Taurine + CO2 (R01682, EC 4.1.1.15). Catalysed by glutamate decarboxylase: H0P51_05550.
  Phosphoenolpyruvate <=> Pyruvate. Nucleoside triphosphate + Pyruvate <=> NDP + Phosphoenolpyruvate (R02320, EC 2.7.1.40). Catalysed by pyruvate kinase: pyk.
  Phosphoenolpyruvate <=> Enolpyruvoyl-2-diphospho-5'-guanosine. Phosphoenolpyruvate + GTP <=> Enolpyruvoyl-2-diphospho-5'-guanosine + Diphosphate (R12646, EC 2.7.7.105). Catalysed by 2-phospho-L-lactate/phosphoenolpyruvate guanylyltransferase: cofC.

The pathway described above: Metabolic pathways - Mycobacterium vicinigordonae
KEGG pathway mgor01100
